Biosynthesis of vancomycin group antibiotics in Brucella suis (strain ATCC 23445 / NCTC 10510)
Subsystem of Path2Models BMID000000141542, a genome-scale metabolic model of Brucella suis (strain ATCC 23445 / NCTC 10510). It holds 1 reaction and 2 genes.
The model assigns no subsystems; reactions are grouped by the KEGG pathway of their KEGG reaction, so a group may be only a fragment of its pathway. Arrows are two-way because the pipeline did not curate directions.

reaction | equation | compartment | EC | gene rule | PMID
MNXR5009_i: dTDPglucose 4,6-hydro-lyase | H2O + dTDP-4-dehydro-6-deoxy-alpha-D-glucose <-> dTDP-alpha-D-glucose | intracellular | 4.2.1.46 | BSUIS_B0537 or BSUIS_B0845 | -